Cardiolipin Biosynthesis CL(i-13:0/14:0/17:0/a-21:0) (SMP0310489, PW316146)

Organism: Mus musculus
Category: Metabolite Pathway / Metabolic
Propagated by homology from PW233094

Reactions among these elements:
1. Dihydroxyacetone phosphate + NADH => Glycerol 3-phosphate + NAD; catalysed by Glycerol-3-phosphate dehydrogenase [NAD(+)], cytoplasmic (Gpd1)
2. Isotridecanoyl-CoA + Glycerol 3-phosphate => Coenzyme A + LysoPA(i-13:0/0:0); catalysed by Glycerol-3-phosphate acyltransferase

Proteins:
Glycerol-3-phosphate dehydrogenase [NAD(+)], cytoplasmic (Gpd1, P13707); Glycerol-3-phosphate dehydrogenase [NAD(+)], cytoplasmic (Gpd1, Q5DTS5); 1-Acyl-sn-glycerol-3-phosphate acyltransferase epsilon (Agpat5, Q9D1E8); 1-acyl-sn-glycerol-3-phosphate acyltransferase epsilon (Agpat5, Q8CGN6); Phosphatidate cytidylyltransferase 2 (Cds2, Q99L43); Phosphatidate cytidylyltransferase 2 (Cds2, Q6NSU1); CDP-diacylglycerol--glycerol-3-phosphate 3-phosphatidyltransferase, mitochondrial (Pgs1, Q8BHF7); CDP-diacylglycerol--glycerol-3-phosphate 3-phosphatidyltransferase, mitochondrial (Pgs1, Q8R4R7); Phosphatidylglycerophosphatase and protein-tyrosine phosphatase 1 (Ptpmt1, Q66GT5); Phosphatidylglycerophosphatase and protein-tyrosine phosphatase 1 (Ptpmt1, Q9D622); Glycerol-3-phosphate acyltransferase; Cardiolipin synthase

Genes in the diagram:
Gpam, Crls1

Metabolites:
Coenzyme A; Cytidine monophosphate; Cytidine triphosphate; Dihydroxyacetone phosphate; Glycerol 3-phosphate; Hydrogen Ion; Isotridecanoyl-CoA; LysoPA(i-13:0/0:0); NAD; NADH; PG(16:0/16:0); Phosphate; Pyrophosphate; Tetradecanoyl-CoA ; Water

Description:
Cardiolipin (CL) is an important component of the inner mitochondrial membrane where it constitutes about 20% of the total lipid composition. It is essential for the optimal function of numerous enzymes that are involved in mitochondrial energy metabolism (Wikipedia). Cardiolipin biosynthesis occurs mainly in the mitochondria, but there also exists an alternative synthesis route for CDP-diacylglycerol that takes place in the endoplasmic reticulum. This second route may supplement this pathway. All membrane-localized enzymes are coloured dark green in the image. First, dihydroxyacetone phosphate (or glycerone phosphate) from glycolysis is used by the cytosolic enzyme glycerol-3-phosphate dehydrogenase [NAD(+)] to synthesize sn-glycerol 3-phosphate. Second, the mitochondrial outer membrane enzyme glycerol-3-phosphate acyltransferase esterifies an acyl-group to the sn-1 position of sn-glycerol 3-phosphate to form 1-acyl-sn-glycerol 3-phosphate (lysophosphatidic acid or LPA). Third, the enzyme 1-acyl-sn-glycerol-3-phosphate acyltransferase converts LPA into phosphatidic acid (PA or 1,2-diacyl-sn-glycerol 3-phosphate) by esterifying an acyl-group to the sn-2 position of the glycerol backbone. PA is then transferred to the inner mitochondrial membrane to continue cardiolipin synthesis. Fourth, magnesium-dependent phosphatidate cytidylyltransferase catalyzes the conversion of PA into CDP-diacylglycerol. Fifth, CDP-diacylglycerol--glycerol-3-phosphate 3-phosphatidyltransferase synthesizes phosphatidylglycerophosphate (PGP). Sixth, phosphatidylglycerophosphatase and protein-tyrosine phosphatase dephosphorylates PGP to form phosphatidylglycerol (PG). Last, cardiolipin synthase catalyzes the synthesis of cardiolipin by transferring a phosphatidyl group from a second CDP-diacylglycerol to PG. It requires a divalent metal cation cofactor.

References:
PMID 3027100, PMID 3755721, PMID 3015943, PMID 1721057, PMID 16682971, PMID 16141072